KBase model GCF_000010525.1: Galactose metabolism
Organism: Azorhizobium caulinodans ORS 571
3 reactions and 3 genes.
The model file names no subsystems; reactions are grouped by the subsystem or pathway that their identifiers have in BiGG, VMH, KEGG or MetaCyc, so a group may be only a fragment of its pathway.

1. UDPglucose 4-epimerase (rxn00214_c0), EC 5.1.3.2
   UDP-glucose <=> UDP-galactose  (cytosol)
   Genes: AZC_RS00820

2. ATP:2-dehydro-3-deoxy-galactonokinase (rxn02429_c0), EC 2.7.1.178, 2.7.1.58
   ATP + 2-Dehydro-3-deoxy-D-galactonate <=> ADP + H+ + 2-Dehydro-3-deoxy-D-galactonate 6-phosphate  (cytosol)
   Genes: AZC_RS22590

3. 2-dehydro-3-deoxy-D-galactonate-6-phosphate D-glyceraldehyde-3-phosphate-lyase (pyruvate-forming) (rxn00783_c0), EC 4.1.2.21, 4.1.2.55
   2-Dehydro-3-deoxy-D-galactonate 6-phosphate <=> Pyruvate + Glyceraldehyde3-phosphate  (cytosol)
   Genes: AZC_RS22595

Genes: AZC_RS00820, AZC_RS22590, AZC_RS22595